# Cardiolipin Biosynthesis CL(16:1(9Z)/18:1(11Z)/18:2(9Z,12Z)/16:1(9Z)) (SMP0069113, PW070126)

Organism: Mus musculus
Category: Metabolic

## Description
Cardiolipin (CL) is an important component of the inner mitochondrial membrane where it constitutes about 20% of the total lipid composition. It is essential for the optimal function of numerous enzymes that are involved in mitochondrial energy metabolism (Wikipedia). Cardiolipin biosynthesis occurs mainly in the mitochondria, but there also exists an alternative synthesis route for CDP-diacylglycerol that takes place in the endoplasmic reticulum. This second route may supplement this pathway. All membrane-localized enzymes are coloured dark green in the image. First, dihydroxyacetone phosphate (or glycerone phosphate) from glycolysis is used by the cytosolic enzyme glycerol-3-phosphate dehydrogenase [NAD(+)] to synthesize sn-glycerol 3-phosphate. Second, the mitochondrial outer membrane enzyme glycerol-3-phosphate acyltransferase esterifies an acyl-group to the sn-1 position of sn-glycerol 3-phosphate to form 1-acyl-sn-glycerol 3-phosphate (lysophosphatidic acid or LPA). Third, the enzyme 1-acyl-sn-glycerol-3-phosphate acyltransferase converts LPA into phosphatidic acid (PA or 1,2-diacyl-sn-glycerol 3-phosphate) by esterifying an acyl-group to the sn-2 position of the glycerol backbone. PA is then transferred to the inner mitochondrial membrane to continue cardiolipin synthesis. Fourth, magnesium-dependent phosphatidate cytidylyltransferase catalyzes the conversion of PA into CDP-diacylglycerol. Fifth, CDP-diacylglycerol--glycerol-3-phosphate 3-phosphatidyltransferase synthesizes phosphatidylglycerophosphate (PGP). Sixth, phosphatidylglycerophosphatase and protein-tyrosine phosphatase dephosphorylates PGP to form phosphatidylglycerol (PG). Last, cardiolipin synthase catalyzes the synthesis of cardiolipin by transferring a phosphatidyl group from a second CDP-diacylglycerol to PG. It requires a divalent metal cation cofactor.

## Proteins
Glycerol-3-phosphate acyltransferase 1, mitochondrial (Gpam, Q61586); Phosphatidylglycerophosphatase and protein-tyrosine phosphatase 1 (Ptpmt1, Q66GT5); CDP-diacylglycerol--glycerol-3-phosphate 3-phosphatidyltransferase, mitochondrial (Pgs1, Q8BHF7); Phosphatidate cytidylyltransferase 2 (Cds2, Q99L43); 1-acyl-sn-glycerol-3-phosphate acyltransferase epsilon (Agpat5, Q9D1E8); Cardiolipin synthase (CMP-forming) (Crls1, Q80ZM8); Glycerol-3-phosphate dehydrogenase [NAD(+)], cytoplasmic (Gpd1, P13707)

## Metabolites
CDP-DG(16:1(9Z)/18:1(11Z)); CDP-DG(18:2(9Z,12Z)/16:1(9Z)); CL(16:1(9Z)/18:1(11Z)/18:2(9Z,12Z)/16:1(9Z)); Coenzyme A; Cytidine monophosphate; Cytidine triphosphate; Dihydroxyacetone phosphate; Glycerol 3-phosphate; Hydrogen Ion; LPA(16:1(9Z)/0:0); NAD; NADH; PA(16:1(9Z)/18:1(11Z)); PG(16:1(9Z)/18:1(11Z)); PGP(16:1(9Z)/18:1(11Z)); Palmitoleyl-CoA; Phosphate; Pyrophosphate; Water; cis-Vaccenoyl-CoA

## Steps
1. NADH + Dihydroxyacetone phosphate + Hydrogen Ion => NAD + Glycerol 3-phosphate; catalysed by Glycerol-3-phosphate dehydrogenase [NAD(+)], cytoplasmic (Gpd1)
2. Palmitoleyl-CoA + Glycerol 3-phosphate => Coenzyme A + LPA(16:1(9Z)/0:0); catalysed by Glycerol-3-phosphate acyltransferase 1, mitochondrial (Gpam)
3. LPA(16:1(9Z)/0:0) + cis-Vaccenoyl-CoA => Coenzyme A + PA(16:1(9Z)/18:1(11Z)); catalysed by 1-acyl-sn-glycerol-3-phosphate acyltransferase epsilon (Agpat5)
4. Transport: PA(16:1(9Z)/18:1(11Z)) [Mitochondrial Outer Membrane] => PA(16:1(9Z)/18:1(11Z)) [Mitochondrial Inner Membrane]
5. PA(16:1(9Z)/18:1(11Z)) + Cytidine triphosphate => CDP-DG(16:1(9Z)/18:1(11Z)) + Pyrophosphate; catalysed by Phosphatidate cytidylyltransferase 2 (Cds2); EC 2.7.7.41
6. CDP-DG(16:1(9Z)/18:1(11Z)) + Glycerol 3-phosphate => Cytidine monophosphate + PGP(16:1(9Z)/18:1(11Z)); catalysed by CDP-diacylglycerol--glycerol-3-phosphate 3-phosphatidyltransferase, mitochondrial (Pgs1); EC 2.7.8.5
7. Water + PGP(16:1(9Z)/18:1(11Z)) => PG(16:1(9Z)/18:1(11Z)) + Phosphate; catalysed by Phosphatidylglycerophosphatase and protein-tyrosine phosphatase 1 (Ptpmt1)
8. PG(16:1(9Z)/18:1(11Z)) + CDP-DG(18:2(9Z,12Z)/16:1(9Z)) => Cytidine monophosphate + CL(16:1(9Z)/18:1(11Z)/18:2(9Z,12Z)/16:1(9Z)); catalysed by Cardiolipin synthase (CMP-forming) (Crls1)

## Linked pathways
Glycolysis via Dihydroxyacetone phosphate